Organism: Caenorhabditis elegans

Reactions catalysed
PG(18:1(11Z)/18:1(11Z)) + CDP-DG(20:0/20:4(5Z,8Z,11Z,14Z)) => CL(18:1(11Z)/18:1(11Z)/20:0/20:4(5Z,8Z,11Z,14Z)) + Cytidine monophosphate
PG(18:1(11Z)/18:1(11Z)) + CDP-DG(20:0/20:4(8Z,11Z,14Z,17Z)) => CL(18:1(11Z)/18:1(11Z)/20:0/20:4(8Z,11Z,14Z,17Z)) + Cytidine monophosphate
PG(18:1(11Z)/18:1(11Z)) + CDP-DG(20:0/20:5(5Z,8Z,11Z,14Z,17Z)) => CL(18:1(11Z)/18:1(11Z)/20:0/20:5(5Z,8Z,11Z,14Z,17Z)) + Cytidine monophosphate
PG(18:1(11Z)/18:1(11Z)) + CDP-DG(20:3(5Z,8Z,11Z)/20:3(5Z,8Z,11Z)) => CL(18:1(11Z)/18:1(11Z)/20:3(5Z,8Z,11Z)/20:3(5Z,8Z,11Z)) + Cytidine monophosphate
PG(18:1(11Z)/18:1(11Z)) + CDP-DG(20:3(5Z,8Z,11Z)/20:3(8Z,11Z,14Z)) => CL(18:1(11Z)/18:1(11Z)/20:3(5Z,8Z,11Z)/20:3(8Z,11Z,14Z)) + Cytidine monophosphate
PG(18:1(11Z)/18:1(11Z)) + CDP-DG(20:3(5Z,8Z,11Z)/20:4(5Z,8Z,11Z,14Z)) => CL(18:1(11Z)/18:1(11Z)/20:3(5Z,8Z,11Z)/20:4(5Z,8Z,11Z,14Z)) + Cytidine monophosphate
PG(18:1(11Z)/18:1(11Z)) + CDP-DG(20:3(5Z,8Z,11Z)/20:4(8Z,11Z,14Z,17Z)) => CL(18:1(11Z)/18:1(11Z)/20:3(5Z,8Z,11Z)/20:4(8Z,11Z,14Z,17Z)) + Cytidine monophosphate
PG(18:1(11Z)/18:1(11Z)) + CDP-DG(20:3(5Z,8Z,11Z)/20:5(5Z,8Z,11Z,14Z,17Z)) => CL(18:1(11Z)/18:1(11Z)/20:3(5Z,8Z,11Z)/20:5(5Z,8Z,11Z,14Z,17Z)) + Cytidine monophosphate
PG(18:1(11Z)/18:1(11Z)) + CDP-DG(20:3(8Z,11Z,14Z)/20:3(8Z,11Z,14Z)) => CL(18:1(11Z)/18:1(11Z)/20:3(8Z,11Z,14Z)/20:3(8Z,11Z,14Z)) + Cytidine monophosphate
PG(18:1(11Z)/18:1(11Z)) + CDP-DG(20:3(8Z,11Z,14Z)/20:4(5Z,8Z,11Z,14Z)) => CL(18:1(11Z)/18:1(11Z)/20:3(8Z,11Z,14Z)/20:4(5Z,8Z,11Z,14Z)) + Cytidine monophosphate
PG(18:1(11Z)/18:1(11Z)) + CDP-DG(20:3(8Z,11Z,14Z)/20:4(8Z,11Z,14Z,17Z)) => CL(18:1(11Z)/18:1(11Z)/20:3(8Z,11Z,14Z)/20:4(8Z,11Z,14Z,17Z)) + Cytidine monophosphate
PG(18:1(11Z)/18:1(11Z)) + CDP-DG(20:3(8Z,11Z,14Z)/20:5(5Z,8Z,11Z,14Z,17Z)) => CL(18:1(11Z)/18:1(11Z)/20:3(8Z,11Z,14Z)/20:5(5Z,8Z,11Z,14Z,17Z)) + Cytidine monophosphate
PG(18:1(11Z)/18:1(11Z)) + CDP-DG(20:4(5Z,8Z,11Z,14Z)/20:4(5Z,8Z,11Z,14Z)) => CL(18:1(11Z)/18:1(11Z)/20:4(5Z,8Z,11Z,14Z)/20:4(5Z,8Z,11Z,14Z)) + Cytidine monophosphate
PG(18:1(11Z)/18:1(11Z)) + CDP-DG(20:4(5Z,8Z,11Z,14Z)/20:4(8Z,11Z,14Z,17Z)) => CL(18:1(11Z)/18:1(11Z)/20:4(5Z,8Z,11Z,14Z)/20:4(8Z,11Z,14Z,17Z)) + Cytidine monophosphate
PG(18:1(11Z)/18:1(11Z)) + CDP-DG(20:4(5Z,8Z,11Z,14Z)/20:5(5Z,8Z,11Z,14Z,17Z)) => CL(18:1(11Z)/18:1(11Z)/20:4(5Z,8Z,11Z,14Z)/20:5(5Z,8Z,11Z,14Z,17Z)) + Cytidine monophosphate
PG(18:1(11Z)/18:1(11Z)) + CDP-DG(20:4(8Z,11Z,14Z,17Z)/20:4(8Z,11Z,14Z,17Z)) => CL(18:1(11Z)/18:1(11Z)/20:4(8Z,11Z,14Z,17Z)/20:4(8Z,11Z,14Z,17Z)) + Cytidine monophosphate
PG(18:1(11Z)/18:1(11Z)) + CDP-DG(20:4(8Z,11Z,14Z,17Z)/20:5(5Z,8Z,11Z,14Z,17Z)) => CL(18:1(11Z)/18:1(11Z)/20:4(8Z,11Z,14Z,17Z)/20:5(5Z,8Z,11Z,14Z,17Z)) + Cytidine monophosphate
PG(18:1(11Z)/18:1(11Z)) + CDP-DG(20:5(5Z,8Z,11Z,14Z,17Z)/20:5(5Z,8Z,11Z,14Z,17Z)) => CL(18:1(11Z)/18:1(11Z)/20:5(5Z,8Z,11Z,14Z,17Z)/20:5(5Z,8Z,11Z,14Z,17Z)) + Cytidine monophosphate
PG(18:1(11Z)/18:2(9Z,12Z)) + CDP-DG(18:2(9Z,12Z)/18:2(9Z,12Z)) => CL(18:1(11Z)/18:2(9Z,12Z)/18:2(9Z,12Z)/18:2(9Z,12Z)) + Cytidine monophosphate
PG(18:1(11Z)/18:2(9Z,12Z)) + CDP-DG(18:2(9Z,12Z)/18:3(6Z,9Z,12Z)) => CL(18:1(11Z)/18:2(9Z,12Z)/18:2(9Z,12Z)/18:3(6Z,9Z,12Z)) + Cytidine monophosphate
PG(18:1(11Z)/18:2(9Z,12Z)) + CDP-DG(18:2(9Z,12Z)/18:3(9Z,12Z,15Z)) => CL(18:1(11Z)/18:2(9Z,12Z)/18:2(9Z,12Z)/18:3(9Z,12Z,15Z)) + Cytidine monophosphate
PG(18:1(11Z)/18:2(9Z,12Z)) + CDP-DG(18:2(9Z,12Z)/20:0) => CL(18:1(11Z)/18:2(9Z,12Z)/18:2(9Z,12Z)/20:0) + Cytidine monophosphate
PG(18:1(11Z)/18:2(9Z,12Z)) + CDP-DG(18:2(9Z,12Z)/20:3(5Z,8Z,11Z)) => CL(18:1(11Z)/18:2(9Z,12Z)/18:2(9Z,12Z)/20:3(5Z,8Z,11Z)) + Cytidine monophosphate
PG(18:1(11Z)/18:2(9Z,12Z)) + CDP-DG(18:2(9Z,12Z)/20:3(8Z,11Z,14Z)) => CL(18:1(11Z)/18:2(9Z,12Z)/18:2(9Z,12Z)/20:3(8Z,11Z,14Z)) + Cytidine monophosphate
PG(18:1(11Z)/18:2(9Z,12Z)) + CDP-DG(18:2(9Z,12Z)/20:4(5Z,8Z,11Z,14Z)) => CL(18:1(11Z)/18:2(9Z,12Z)/18:2(9Z,12Z)/20:4(5Z,8Z,11Z,14Z)) + Cytidine monophosphate
PG(18:1(11Z)/18:2(9Z,12Z)) + CDP-DG(18:2(9Z,12Z)/20:4(8Z,11Z,14Z,17Z)) => CL(18:1(11Z)/18:2(9Z,12Z)/18:2(9Z,12Z)/20:4(8Z,11Z,14Z,17Z)) + Cytidine monophosphate
PG(18:1(11Z)/18:2(9Z,12Z)) + CDP-DG(18:2(9Z,12Z)/20:5(5Z,8Z,11Z,14Z,17Z)) => CL(18:1(11Z)/18:2(9Z,12Z)/18:2(9Z,12Z)/20:5(5Z,8Z,11Z,14Z,17Z)) + Cytidine monophosphate
PG(18:1(11Z)/18:2(9Z,12Z)) + CDP-DG(18:3(6Z,9Z,12Z)/18:3(6Z,9Z,12Z)) => CL(18:1(11Z)/18:2(9Z,12Z)/18:3(6Z,9Z,12Z)/18:3(6Z,9Z,12Z)) + Cytidine monophosphate
PG(18:1(11Z)/18:2(9Z,12Z)) + CDP-DG(18:3(6Z,9Z,12Z)/18:3(9Z,12Z,15Z)) => CL(18:1(11Z)/18:2(9Z,12Z)/18:3(6Z,9Z,12Z)/18:3(9Z,12Z,15Z)) + Cytidine monophosphate
PG(18:1(11Z)/18:2(9Z,12Z)) + CDP-DG(18:3(6Z,9Z,12Z)/20:0) => CL(18:1(11Z)/18:2(9Z,12Z)/18:3(6Z,9Z,12Z)/20:0) + Cytidine monophosphate
PG(18:1(11Z)/18:2(9Z,12Z)) + CDP-DG(18:3(6Z,9Z,12Z)/20:3(5Z,8Z,11Z)) => CL(18:1(11Z)/18:2(9Z,12Z)/18:3(6Z,9Z,12Z)/20:3(5Z,8Z,11Z)) + Cytidine monophosphate
PG(18:1(11Z)/18:2(9Z,12Z)) + CDP-DG(18:3(6Z,9Z,12Z)/20:3(8Z,11Z,14Z)) => CL(18:1(11Z)/18:2(9Z,12Z)/18:3(6Z,9Z,12Z)/20:3(8Z,11Z,14Z)) + Cytidine monophosphate
PG(18:1(11Z)/18:2(9Z,12Z)) + CDP-DG(18:3(6Z,9Z,12Z)/20:4(5Z,8Z,11Z,14Z)) => CL(18:1(11Z)/18:2(9Z,12Z)/18:3(6Z,9Z,12Z)/20:4(5Z,8Z,11Z,14Z)) + Cytidine monophosphate
PG(18:1(11Z)/18:2(9Z,12Z)) + CDP-DG(18:3(6Z,9Z,12Z)/20:4(8Z,11Z,14Z,17Z)) => CL(18:1(11Z)/18:2(9Z,12Z)/18:3(6Z,9Z,12Z)/20:4(8Z,11Z,14Z,17Z)) + Cytidine monophosphate
PG(18:1(11Z)/18:2(9Z,12Z)) + CDP-DG(18:3(6Z,9Z,12Z)/20:5(5Z,8Z,11Z,14Z,17Z)) => CL(18:1(11Z)/18:2(9Z,12Z)/18:3(6Z,9Z,12Z)/20:5(5Z,8Z,11Z,14Z,17Z)) + Cytidine monophosphate
PG(18:1(11Z)/18:2(9Z,12Z)) + CDP-DG(18:3(9Z,12Z,15Z)/18:3(9Z,12Z,15Z)) => CL(18:1(11Z)/18:2(9Z,12Z)/18:3(9Z,12Z,15Z)/18:3(9Z,12Z,15Z)) + Cytidine monophosphate
PG(18:1(11Z)/18:2(9Z,12Z)) + CDP-DG(18:3(9Z,12Z,15Z)/20:0) => CL(18:1(11Z)/18:2(9Z,12Z)/18:3(9Z,12Z,15Z)/20:0) + Cytidine monophosphate
PG(18:1(11Z)/18:2(9Z,12Z)) + CDP-DG(18:3(9Z,12Z,15Z)/20:3(5Z,8Z,11Z)) => CL(18:1(11Z)/18:2(9Z,12Z)/18:3(9Z,12Z,15Z)/20:3(5Z,8Z,11Z)) + Cytidine monophosphate
PG(18:1(11Z)/18:2(9Z,12Z)) + CDP-DG(18:3(9Z,12Z,15Z)/20:3(8Z,11Z,14Z)) => CL(18:1(11Z)/18:2(9Z,12Z)/18:3(9Z,12Z,15Z)/20:3(8Z,11Z,14Z)) + Cytidine monophosphate
PG(18:1(11Z)/18:2(9Z,12Z)) + CDP-DG(18:3(9Z,12Z,15Z)/20:4(5Z,8Z,11Z,14Z)) => CL(18:1(11Z)/18:2(9Z,12Z)/18:3(9Z,12Z,15Z)/20:4(5Z,8Z,11Z,14Z)) + Cytidine monophosphate
PG(18:1(11Z)/18:2(9Z,12Z)) + CDP-DG(18:3(9Z,12Z,15Z)/20:4(8Z,11Z,14Z,17Z)) => CL(18:1(11Z)/18:2(9Z,12Z)/18:3(9Z,12Z,15Z)/20:4(8Z,11Z,14Z,17Z)) + Cytidine monophosphate
PG(18:1(11Z)/18:2(9Z,12Z)) + CDP-DG(18:3(9Z,12Z,15Z)/20:5(5Z,8Z,11Z,14Z,17Z)) => CL(18:1(11Z)/18:2(9Z,12Z)/18:3(9Z,12Z,15Z)/20:5(5Z,8Z,11Z,14Z,17Z)) + Cytidine monophosphate
PG(18:1(11Z)/18:2(9Z,12Z)) + CDP-DG(20:0/20:0) => CL(18:1(11Z)/18:2(9Z,12Z)/20:0/20:0) + Cytidine monophosphate
PG(18:1(11Z)/18:2(9Z,12Z)) + CDP-DG(20:0/20:3(5Z,8Z,11Z)) => CL(18:1(11Z)/18:2(9Z,12Z)/20:0/20:3(5Z,8Z,11Z)) + Cytidine monophosphate
PG(18:1(11Z)/18:2(9Z,12Z)) + CDP-DG(20:0/20:3(8Z,11Z,14Z)) => CL(18:1(11Z)/18:2(9Z,12Z)/20:0/20:3(8Z,11Z,14Z)) + Cytidine monophosphate
PG(18:1(11Z)/18:2(9Z,12Z)) + CDP-DG(20:0/20:4(5Z,8Z,11Z,14Z)) => CL(18:1(11Z)/18:2(9Z,12Z)/20:0/20:4(5Z,8Z,11Z,14Z)) + Cytidine monophosphate
PG(18:1(11Z)/18:2(9Z,12Z)) + CDP-DG(20:0/20:4(8Z,11Z,14Z,17Z)) => CL(18:1(11Z)/18:2(9Z,12Z)/20:0/20:4(8Z,11Z,14Z,17Z)) + Cytidine monophosphate
PG(18:1(11Z)/18:2(9Z,12Z)) + CDP-DG(20:0/20:5(5Z,8Z,11Z,14Z,17Z)) => CL(18:1(11Z)/18:2(9Z,12Z)/20:0/20:5(5Z,8Z,11Z,14Z,17Z)) + Cytidine monophosphate
PG(18:1(11Z)/18:2(9Z,12Z)) + CDP-DG(20:3(5Z,8Z,11Z)/20:3(5Z,8Z,11Z)) => CL(18:1(11Z)/18:2(9Z,12Z)/20:3(5Z,8Z,11Z)/20:3(5Z,8Z,11Z)) + Cytidine monophosphate
PG(18:1(11Z)/18:2(9Z,12Z)) + CDP-DG(20:3(5Z,8Z,11Z)/20:3(8Z,11Z,14Z)) => CL(18:1(11Z)/18:2(9Z,12Z)/20:3(5Z,8Z,11Z)/20:3(8Z,11Z,14Z)) + Cytidine monophosphate
PG(18:1(11Z)/18:2(9Z,12Z)) + CDP-DG(20:3(5Z,8Z,11Z)/20:4(5Z,8Z,11Z,14Z)) => CL(18:1(11Z)/18:2(9Z,12Z)/20:3(5Z,8Z,11Z)/20:4(5Z,8Z,11Z,14Z)) + Cytidine monophosphate
PG(18:1(11Z)/18:2(9Z,12Z)) + CDP-DG(20:3(5Z,8Z,11Z)/20:4(8Z,11Z,14Z,17Z)) => CL(18:1(11Z)/18:2(9Z,12Z)/20:3(5Z,8Z,11Z)/20:4(8Z,11Z,14Z,17Z)) + Cytidine monophosphate
PG(18:1(11Z)/18:2(9Z,12Z)) + CDP-DG(20:3(5Z,8Z,11Z)/20:5(5Z,8Z,11Z,14Z,17Z)) => CL(18:1(11Z)/18:2(9Z,12Z)/20:3(5Z,8Z,11Z)/20:5(5Z,8Z,11Z,14Z,17Z)) + Cytidine monophosphate
PG(18:1(11Z)/18:2(9Z,12Z)) + CDP-DG(20:3(8Z,11Z,14Z)/20:3(8Z,11Z,14Z)) => CL(18:1(11Z)/18:2(9Z,12Z)/20:3(8Z,11Z,14Z)/20:3(8Z,11Z,14Z)) + Cytidine monophosphate
PG(18:1(11Z)/18:2(9Z,12Z)) + CDP-DG(20:3(8Z,11Z,14Z)/20:4(5Z,8Z,11Z,14Z)) => CL(18:1(11Z)/18:2(9Z,12Z)/20:3(8Z,11Z,14Z)/20:4(5Z,8Z,11Z,14Z)) + Cytidine monophosphate
PG(18:1(11Z)/18:2(9Z,12Z)) + CDP-DG(20:3(8Z,11Z,14Z)/20:4(8Z,11Z,14Z,17Z)) => CL(18:1(11Z)/18:2(9Z,12Z)/20:3(8Z,11Z,14Z)/20:4(8Z,11Z,14Z,17Z)) + Cytidine monophosphate
PG(18:1(11Z)/18:2(9Z,12Z)) + CDP-DG(20:3(8Z,11Z,14Z)/20:5(5Z,8Z,11Z,14Z,17Z)) => CL(18:1(11Z)/18:2(9Z,12Z)/20:3(8Z,11Z,14Z)/20:5(5Z,8Z,11Z,14Z,17Z)) + Cytidine monophosphate
PG(18:1(11Z)/18:2(9Z,12Z)) + CDP-DG(20:4(5Z,8Z,11Z,14Z)/20:4(5Z,8Z,11Z,14Z)) => CL(18:1(11Z)/18:2(9Z,12Z)/20:4(5Z,8Z,11Z,14Z)/20:4(5Z,8Z,11Z,14Z)) + Cytidine monophosphate
PG(18:1(11Z)/18:2(9Z,12Z)) + CDP-DG(20:4(5Z,8Z,11Z,14Z)/20:4(8Z,11Z,14Z,17Z)) => CL(18:1(11Z)/18:2(9Z,12Z)/20:4(5Z,8Z,11Z,14Z)/20:4(8Z,11Z,14Z,17Z)) + Cytidine monophosphate
PG(18:1(11Z)/18:2(9Z,12Z)) + CDP-DG(20:4(5Z,8Z,11Z,14Z)/20:5(5Z,8Z,11Z,14Z,17Z)) => CL(18:1(11Z)/18:2(9Z,12Z)/20:4(5Z,8Z,11Z,14Z)/20:5(5Z,8Z,11Z,14Z,17Z)) + Cytidine monophosphate
PG(18:1(11Z)/18:2(9Z,12Z)) + CDP-DG(20:4(8Z,11Z,14Z,17Z)/20:4(8Z,11Z,14Z,17Z)) => CL(18:1(11Z)/18:2(9Z,12Z)/20:4(8Z,11Z,14Z,17Z)/20:4(8Z,11Z,14Z,17Z)) + Cytidine monophosphate
PG(18:1(11Z)/18:2(9Z,12Z)) + CDP-DG(20:4(8Z,11Z,14Z,17Z)/20:5(5Z,8Z,11Z,14Z,17Z)) => CL(18:1(11Z)/18:2(9Z,12Z)/20:4(8Z,11Z,14Z,17Z)/20:5(5Z,8Z,11Z,14Z,17Z)) + Cytidine monophosphate
PG(18:1(11Z)/18:2(9Z,12Z)) + CDP-DG(20:5(5Z,8Z,11Z,14Z,17Z)/20:5(5Z,8Z,11Z,14Z,17Z)) => CL(18:1(11Z)/18:2(9Z,12Z)/20:5(5Z,8Z,11Z,14Z,17Z)/20:5(5Z,8Z,11Z,14Z,17Z)) + Cytidine monophosphate
PG(18:1(11Z)/18:3(6Z,9Z,12Z)) + CDP-DG(18:3(6Z,9Z,12Z)/18:3(6Z,9Z,12Z)) => CL(18:1(11Z)/18:3(6Z,9Z,12Z)/18:3(6Z,9Z,12Z)/18:3(6Z,9Z,12Z)) + Cytidine monophosphate
PG(18:1(11Z)/18:3(6Z,9Z,12Z)) + CDP-DG(18:3(6Z,9Z,12Z)/18:3(9Z,12Z,15Z)) => CL(18:1(11Z)/18:3(6Z,9Z,12Z)/18:3(6Z,9Z,12Z)/18:3(9Z,12Z,15Z)) + Cytidine monophosphate
PG(18:1(11Z)/18:3(6Z,9Z,12Z)) + CDP-DG(18:3(6Z,9Z,12Z)/20:0) => CL(18:1(11Z)/18:3(6Z,9Z,12Z)/18:3(6Z,9Z,12Z)/20:0) + Cytidine monophosphate
PG(18:1(11Z)/18:3(6Z,9Z,12Z)) + CDP-DG(18:3(6Z,9Z,12Z)/20:3(5Z,8Z,11Z)) => CL(18:1(11Z)/18:3(6Z,9Z,12Z)/18:3(6Z,9Z,12Z)/20:3(5Z,8Z,11Z)) + Cytidine monophosphate
PG(18:1(11Z)/18:3(6Z,9Z,12Z)) + CDP-DG(18:3(6Z,9Z,12Z)/20:3(8Z,11Z,14Z)) => CL(18:1(11Z)/18:3(6Z,9Z,12Z)/18:3(6Z,9Z,12Z)/20:3(8Z,11Z,14Z)) + Cytidine monophosphate
PG(18:1(11Z)/18:3(6Z,9Z,12Z)) + CDP-DG(18:3(6Z,9Z,12Z)/20:4(5Z,8Z,11Z,14Z)) => CL(18:1(11Z)/18:3(6Z,9Z,12Z)/18:3(6Z,9Z,12Z)/20:4(5Z,8Z,11Z,14Z)) + Cytidine monophosphate
PG(18:1(11Z)/18:3(6Z,9Z,12Z)) + CDP-DG(18:3(6Z,9Z,12Z)/20:4(8Z,11Z,14Z,17Z)) => CL(18:1(11Z)/18:3(6Z,9Z,12Z)/18:3(6Z,9Z,12Z)/20:4(8Z,11Z,14Z,17Z)) + Cytidine monophosphate
PG(18:1(11Z)/18:3(6Z,9Z,12Z)) + CDP-DG(18:3(6Z,9Z,12Z)/20:5(5Z,8Z,11Z,14Z,17Z)) => CL(18:1(11Z)/18:3(6Z,9Z,12Z)/18:3(6Z,9Z,12Z)/20:5(5Z,8Z,11Z,14Z,17Z)) + Cytidine monophosphate
PG(18:1(11Z)/18:3(6Z,9Z,12Z)) + CDP-DG(18:3(9Z,12Z,15Z)/18:3(9Z,12Z,15Z)) => CL(18:1(11Z)/18:3(6Z,9Z,12Z)/18:3(9Z,12Z,15Z)/18:3(9Z,12Z,15Z)) + Cytidine monophosphate
PG(18:1(11Z)/18:3(6Z,9Z,12Z)) + CDP-DG(18:3(9Z,12Z,15Z)/20:0) => CL(18:1(11Z)/18:3(6Z,9Z,12Z)/18:3(9Z,12Z,15Z)/20:0) + Cytidine monophosphate
PG(18:1(11Z)/18:3(6Z,9Z,12Z)) + CDP-DG(18:3(9Z,12Z,15Z)/20:3(5Z,8Z,11Z)) => CL(18:1(11Z)/18:3(6Z,9Z,12Z)/18:3(9Z,12Z,15Z)/20:3(5Z,8Z,11Z)) + Cytidine monophosphate
PG(18:1(11Z)/18:3(6Z,9Z,12Z)) + CDP-DG(18:3(9Z,12Z,15Z)/20:3(8Z,11Z,14Z)) => CL(18:1(11Z)/18:3(6Z,9Z,12Z)/18:3(9Z,12Z,15Z)/20:3(8Z,11Z,14Z)) + Cytidine monophosphate
PG(18:1(11Z)/18:3(6Z,9Z,12Z)) + CDP-DG(18:3(9Z,12Z,15Z)/20:4(5Z,8Z,11Z,14Z)) => CL(18:1(11Z)/18:3(6Z,9Z,12Z)/18:3(9Z,12Z,15Z)/20:4(5Z,8Z,11Z,14Z)) + Cytidine monophosphate
PG(18:1(11Z)/18:3(6Z,9Z,12Z)) + CDP-DG(18:3(9Z,12Z,15Z)/20:4(8Z,11Z,14Z,17Z)) => CL(18:1(11Z)/18:3(6Z,9Z,12Z)/18:3(9Z,12Z,15Z)/20:4(8Z,11Z,14Z,17Z)) + Cytidine monophosphate
PG(18:1(11Z)/18:3(6Z,9Z,12Z)) + CDP-DG(18:3(9Z,12Z,15Z)/20:5(5Z,8Z,11Z,14Z,17Z)) => CL(18:1(11Z)/18:3(6Z,9Z,12Z)/18:3(9Z,12Z,15Z)/20:5(5Z,8Z,11Z,14Z,17Z)) + Cytidine monophosphate
PG(18:1(11Z)/18:3(6Z,9Z,12Z)) + CDP-DG(20:0/20:0) => CL(18:1(11Z)/18:3(6Z,9Z,12Z)/20:0/20:0) + Cytidine monophosphate
PG(18:1(11Z)/18:3(6Z,9Z,12Z)) + CDP-DG(20:0/20:3(5Z,8Z,11Z)) => CL(18:1(11Z)/18:3(6Z,9Z,12Z)/20:0/20:3(5Z,8Z,11Z)) + Cytidine monophosphate
PG(18:1(11Z)/18:3(6Z,9Z,12Z)) + CDP-DG(20:0/20:3(8Z,11Z,14Z)) => CL(18:1(11Z)/18:3(6Z,9Z,12Z)/20:0/20:3(8Z,11Z,14Z)) + Cytidine monophosphate
PG(18:1(11Z)/18:3(6Z,9Z,12Z)) + CDP-DG(20:0/20:4(5Z,8Z,11Z,14Z)) => CL(18:1(11Z)/18:3(6Z,9Z,12Z)/20:0/20:4(5Z,8Z,11Z,14Z)) + Cytidine monophosphate
PG(18:1(11Z)/18:3(6Z,9Z,12Z)) + CDP-DG(20:0/20:4(8Z,11Z,14Z,17Z)) => CL(18:1(11Z)/18:3(6Z,9Z,12Z)/20:0/20:4(8Z,11Z,14Z,17Z)) + Cytidine monophosphate
PG(18:1(11Z)/18:3(6Z,9Z,12Z)) + CDP-DG(20:0/20:5(5Z,8Z,11Z,14Z,17Z)) => CL(18:1(11Z)/18:3(6Z,9Z,12Z)/20:0/20:5(5Z,8Z,11Z,14Z,17Z)) + Cytidine monophosphate
PG(18:1(11Z)/18:3(6Z,9Z,12Z)) + CDP-DG(20:3(5Z,8Z,11Z)/20:3(5Z,8Z,11Z)) => CL(18:1(11Z)/18:3(6Z,9Z,12Z)/20:3(5Z,8Z,11Z)/20:3(5Z,8Z,11Z)) + Cytidine monophosphate
PG(18:1(11Z)/18:3(6Z,9Z,12Z)) + CDP-DG(20:3(5Z,8Z,11Z)/20:3(8Z,11Z,14Z)) => CL(18:1(11Z)/18:3(6Z,9Z,12Z)/20:3(5Z,8Z,11Z)/20:3(8Z,11Z,14Z)) + Cytidine monophosphate
PG(18:1(11Z)/18:3(6Z,9Z,12Z)) + CDP-DG(20:3(5Z,8Z,11Z)/20:4(5Z,8Z,11Z,14Z)) => CL(18:1(11Z)/18:3(6Z,9Z,12Z)/20:3(5Z,8Z,11Z)/20:4(5Z,8Z,11Z,14Z)) + Cytidine monophosphate
PG(18:1(11Z)/18:3(6Z,9Z,12Z)) + CDP-DG(20:3(5Z,8Z,11Z)/20:4(8Z,11Z,14Z,17Z)) => CL(18:1(11Z)/18:3(6Z,9Z,12Z)/20:3(5Z,8Z,11Z)/20:4(8Z,11Z,14Z,17Z)) + Cytidine monophosphate
PG(18:1(11Z)/18:3(6Z,9Z,12Z)) + CDP-DG(20:3(5Z,8Z,11Z)/20:5(5Z,8Z,11Z,14Z,17Z)) => CL(18:1(11Z)/18:3(6Z,9Z,12Z)/20:3(5Z,8Z,11Z)/20:5(5Z,8Z,11Z,14Z,17Z)) + Cytidine monophosphate
PG(18:1(11Z)/18:3(6Z,9Z,12Z)) + CDP-DG(20:3(8Z,11Z,14Z)/20:3(8Z,11Z,14Z)) => CL(18:1(11Z)/18:3(6Z,9Z,12Z)/20:3(8Z,11Z,14Z)/20:3(8Z,11Z,14Z)) + Cytidine monophosphate
PG(18:1(11Z)/18:3(6Z,9Z,12Z)) + CDP-DG(20:3(8Z,11Z,14Z)/20:4(5Z,8Z,11Z,14Z)) => CL(18:1(11Z)/18:3(6Z,9Z,12Z)/20:3(8Z,11Z,14Z)/20:4(5Z,8Z,11Z,14Z)) + Cytidine monophosphate
PG(18:1(11Z)/18:3(6Z,9Z,12Z)) + CDP-DG(20:3(8Z,11Z,14Z)/20:4(8Z,11Z,14Z,17Z)) => CL(18:1(11Z)/18:3(6Z,9Z,12Z)/20:3(8Z,11Z,14Z)/20:4(8Z,11Z,14Z,17Z)) + Cytidine monophosphate
PG(18:1(11Z)/18:3(6Z,9Z,12Z)) + CDP-DG(20:3(8Z,11Z,14Z)/20:5(5Z,8Z,11Z,14Z,17Z)) => CL(18:1(11Z)/18:3(6Z,9Z,12Z)/20:3(8Z,11Z,14Z)/20:5(5Z,8Z,11Z,14Z,17Z)) + Cytidine monophosphate
PG(18:1(11Z)/18:3(6Z,9Z,12Z)) + CDP-DG(20:4(5Z,8Z,11Z,14Z)/20:4(5Z,8Z,11Z,14Z)) => CL(18:1(11Z)/18:3(6Z,9Z,12Z)/20:4(5Z,8Z,11Z,14Z)/20:4(5Z,8Z,11Z,14Z)) + Cytidine monophosphate
PG(18:1(11Z)/18:3(6Z,9Z,12Z)) + CDP-DG(20:4(5Z,8Z,11Z,14Z)/20:4(8Z,11Z,14Z,17Z)) => CL(18:1(11Z)/18:3(6Z,9Z,12Z)/20:4(5Z,8Z,11Z,14Z)/20:4(8Z,11Z,14Z,17Z)) + Cytidine monophosphate
PG(18:1(11Z)/18:3(6Z,9Z,12Z)) + CDP-DG(20:4(5Z,8Z,11Z,14Z)/20:5(5Z,8Z,11Z,14Z,17Z)) => CL(18:1(11Z)/18:3(6Z,9Z,12Z)/20:4(5Z,8Z,11Z,14Z)/20:5(5Z,8Z,11Z,14Z,17Z)) + Cytidine monophosphate
PG(18:1(11Z)/18:3(6Z,9Z,12Z)) + CDP-DG(20:4(8Z,11Z,14Z,17Z)/20:4(8Z,11Z,14Z,17Z)) => CL(18:1(11Z)/18:3(6Z,9Z,12Z)/20:4(8Z,11Z,14Z,17Z)/20:4(8Z,11Z,14Z,17Z)) + Cytidine monophosphate
PG(18:1(11Z)/18:3(6Z,9Z,12Z)) + CDP-DG(20:4(8Z,11Z,14Z,17Z)/20:5(5Z,8Z,11Z,14Z,17Z)) => CL(18:1(11Z)/18:3(6Z,9Z,12Z)/20:4(8Z,11Z,14Z,17Z)/20:5(5Z,8Z,11Z,14Z,17Z)) + Cytidine monophosphate
PG(18:1(11Z)/18:3(6Z,9Z,12Z)) + CDP-DG(20:5(5Z,8Z,11Z,14Z,17Z)/20:5(5Z,8Z,11Z,14Z,17Z)) => CL(18:1(11Z)/18:3(6Z,9Z,12Z)/20:5(5Z,8Z,11Z,14Z,17Z)/20:5(5Z,8Z,11Z,14Z,17Z)) + Cytidine monophosphate
PG(18:1(11Z)/18:3(9Z,12Z,15Z)) + CDP-DG(18:3(9Z,12Z,15Z)/18:3(9Z,12Z,15Z)) => CL(18:1(11Z)/18:3(9Z,12Z,15Z)/18:3(9Z,12Z,15Z)/18:3(9Z,12Z,15Z)) + Cytidine monophosphate
PG(18:1(11Z)/18:3(9Z,12Z,15Z)) + CDP-DG(18:3(9Z,12Z,15Z)/20:0) => CL(18:1(11Z)/18:3(9Z,12Z,15Z)/18:3(9Z,12Z,15Z)/20:0) + Cytidine monophosphate
PG(18:1(11Z)/18:3(9Z,12Z,15Z)) + CDP-DG(18:3(9Z,12Z,15Z)/20:3(5Z,8Z,11Z)) => CL(18:1(11Z)/18:3(9Z,12Z,15Z)/18:3(9Z,12Z,15Z)/20:3(5Z,8Z,11Z)) + Cytidine monophosphate
PG(18:1(11Z)/18:3(9Z,12Z,15Z)) + CDP-DG(18:3(9Z,12Z,15Z)/20:3(8Z,11Z,14Z)) => CL(18:1(11Z)/18:3(9Z,12Z,15Z)/18:3(9Z,12Z,15Z)/20:3(8Z,11Z,14Z)) + Cytidine monophosphate
PG(18:1(11Z)/18:3(9Z,12Z,15Z)) + CDP-DG(18:3(9Z,12Z,15Z)/20:4(5Z,8Z,11Z,14Z)) => CL(18:1(11Z)/18:3(9Z,12Z,15Z)/18:3(9Z,12Z,15Z)/20:4(5Z,8Z,11Z,14Z)) + Cytidine monophosphate
PG(18:1(11Z)/18:3(9Z,12Z,15Z)) + CDP-DG(18:3(9Z,12Z,15Z)/20:4(8Z,11Z,14Z,17Z)) => CL(18:1(11Z)/18:3(9Z,12Z,15Z)/18:3(9Z,12Z,15Z)/20:4(8Z,11Z,14Z,17Z)) + Cytidine monophosphate
PG(18:1(11Z)/18:3(9Z,12Z,15Z)) + CDP-DG(18:3(9Z,12Z,15Z)/20:5(5Z,8Z,11Z,14Z,17Z)) => CL(18:1(11Z)/18:3(9Z,12Z,15Z)/18:3(9Z,12Z,15Z)/20:5(5Z,8Z,11Z,14Z,17Z)) + Cytidine monophosphate
PG(18:1(11Z)/18:3(9Z,12Z,15Z)) + CDP-DG(20:0/20:0) => CL(18:1(11Z)/18:3(9Z,12Z,15Z)/20:0/20:0) + Cytidine monophosphate
PG(18:1(11Z)/18:3(9Z,12Z,15Z)) + CDP-DG(20:0/20:3(5Z,8Z,11Z)) => CL(18:1(11Z)/18:3(9Z,12Z,15Z)/20:0/20:3(5Z,8Z,11Z)) + Cytidine monophosphate
PG(18:1(11Z)/18:3(9Z,12Z,15Z)) + CDP-DG(20:0/20:3(8Z,11Z,14Z)) => CL(18:1(11Z)/18:3(9Z,12Z,15Z)/20:0/20:3(8Z,11Z,14Z)) + Cytidine monophosphate
PG(18:1(11Z)/18:3(9Z,12Z,15Z)) + CDP-DG(20:0/20:4(5Z,8Z,11Z,14Z)) => CL(18:1(11Z)/18:3(9Z,12Z,15Z)/20:0/20:4(5Z,8Z,11Z,14Z)) + Cytidine monophosphate
PG(18:1(11Z)/18:3(9Z,12Z,15Z)) + CDP-DG(20:0/20:4(8Z,11Z,14Z,17Z)) => CL(18:1(11Z)/18:3(9Z,12Z,15Z)/20:0/20:4(8Z,11Z,14Z,17Z)) + Cytidine monophosphate
PG(18:1(11Z)/18:3(9Z,12Z,15Z)) + CDP-DG(20:0/20:5(5Z,8Z,11Z,14Z,17Z)) => CL(18:1(11Z)/18:3(9Z,12Z,15Z)/20:0/20:5(5Z,8Z,11Z,14Z,17Z)) + Cytidine monophosphate
PG(18:1(11Z)/18:3(9Z,12Z,15Z)) + CDP-DG(20:3(5Z,8Z,11Z)/20:3(5Z,8Z,11Z)) => CL(18:1(11Z)/18:3(9Z,12Z,15Z)/20:3(5Z,8Z,11Z)/20:3(5Z,8Z,11Z)) + Cytidine monophosphate
PG(18:1(11Z)/18:3(9Z,12Z,15Z)) + CDP-DG(20:3(5Z,8Z,11Z)/20:3(8Z,11Z,14Z)) => CL(18:1(11Z)/18:3(9Z,12Z,15Z)/20:3(5Z,8Z,11Z)/20:3(8Z,11Z,14Z)) + Cytidine monophosphate
PG(18:1(11Z)/18:3(9Z,12Z,15Z)) + CDP-DG(20:3(5Z,8Z,11Z)/20:4(5Z,8Z,11Z,14Z)) => CL(18:1(11Z)/18:3(9Z,12Z,15Z)/20:3(5Z,8Z,11Z)/20:4(5Z,8Z,11Z,14Z)) + Cytidine monophosphate
PG(18:1(11Z)/18:3(9Z,12Z,15Z)) + CDP-DG(20:3(5Z,8Z,11Z)/20:4(8Z,11Z,14Z,17Z)) => CL(18:1(11Z)/18:3(9Z,12Z,15Z)/20:3(5Z,8Z,11Z)/20:4(8Z,11Z,14Z,17Z)) + Cytidine monophosphate
PG(18:1(11Z)/18:3(9Z,12Z,15Z)) + CDP-DG(20:3(5Z,8Z,11Z)/20:5(5Z,8Z,11Z,14Z,17Z)) => CL(18:1(11Z)/18:3(9Z,12Z,15Z)/20:3(5Z,8Z,11Z)/20:5(5Z,8Z,11Z,14Z,17Z)) + Cytidine monophosphate
PG(18:1(11Z)/18:3(9Z,12Z,15Z)) + CDP-DG(20:3(8Z,11Z,14Z)/20:3(8Z,11Z,14Z)) => CL(18:1(11Z)/18:3(9Z,12Z,15Z)/20:3(8Z,11Z,14Z)/20:3(8Z,11Z,14Z)) + Cytidine monophosphate
PG(18:1(11Z)/18:3(9Z,12Z,15Z)) + CDP-DG(20:3(8Z,11Z,14Z)/20:4(5Z,8Z,11Z,14Z)) => CL(18:1(11Z)/18:3(9Z,12Z,15Z)/20:3(8Z,11Z,14Z)/20:4(5Z,8Z,11Z,14Z)) + Cytidine monophosphate
PG(18:1(11Z)/18:3(9Z,12Z,15Z)) + CDP-DG(20:3(8Z,11Z,14Z)/20:4(8Z,11Z,14Z,17Z)) => CL(18:1(11Z)/18:3(9Z,12Z,15Z)/20:3(8Z,11Z,14Z)/20:4(8Z,11Z,14Z,17Z)) + Cytidine monophosphate
PG(18:1(11Z)/18:3(9Z,12Z,15Z)) + CDP-DG(20:3(8Z,11Z,14Z)/20:5(5Z,8Z,11Z,14Z,17Z)) => CL(18:1(11Z)/18:3(9Z,12Z,15Z)/20:3(8Z,11Z,14Z)/20:5(5Z,8Z,11Z,14Z,17Z)) + Cytidine monophosphate
PG(18:1(11Z)/18:3(9Z,12Z,15Z)) + CDP-DG(20:4(5Z,8Z,11Z,14Z)/20:4(5Z,8Z,11Z,14Z)) => CL(18:1(11Z)/18:3(9Z,12Z,15Z)/20:4(5Z,8Z,11Z,14Z)/20:4(5Z,8Z,11Z,14Z)) + Cytidine monophosphate
PG(18:1(11Z)/18:3(9Z,12Z,15Z)) + CDP-DG(20:4(5Z,8Z,11Z,14Z)/20:4(8Z,11Z,14Z,17Z)) => CL(18:1(11Z)/18:3(9Z,12Z,15Z)/20:4(5Z,8Z,11Z,14Z)/20:4(8Z,11Z,14Z,17Z)) + Cytidine monophosphate
PG(18:1(11Z)/18:3(9Z,12Z,15Z)) + CDP-DG(20:4(5Z,8Z,11Z,14Z)/20:5(5Z,8Z,11Z,14Z,17Z)) => CL(18:1(11Z)/18:3(9Z,12Z,15Z)/20:4(5Z,8Z,11Z,14Z)/20:5(5Z,8Z,11Z,14Z,17Z)) + Cytidine monophosphate
PG(18:1(11Z)/18:3(9Z,12Z,15Z)) + CDP-DG(20:4(8Z,11Z,14Z,17Z)/20:4(8Z,11Z,14Z,17Z)) => CL(18:1(11Z)/18:3(9Z,12Z,15Z)/20:4(8Z,11Z,14Z,17Z)/20:4(8Z,11Z,14Z,17Z)) + Cytidine monophosphate
PG(18:1(11Z)/18:3(9Z,12Z,15Z)) + CDP-DG(20:4(8Z,11Z,14Z,17Z)/20:5(5Z,8Z,11Z,14Z,17Z)) => CL(18:1(11Z)/18:3(9Z,12Z,15Z)/20:4(8Z,11Z,14Z,17Z)/20:5(5Z,8Z,11Z,14Z,17Z)) + Cytidine monophosphate
PG(18:1(11Z)/18:3(9Z,12Z,15Z)) + CDP-DG(20:5(5Z,8Z,11Z,14Z,17Z)/20:5(5Z,8Z,11Z,14Z,17Z)) => CL(18:1(11Z)/18:3(9Z,12Z,15Z)/20:5(5Z,8Z,11Z,14Z,17Z)/20:5(5Z,8Z,11Z,14Z,17Z)) + Cytidine monophosphate
PG(18:1(11Z)/20:0) + CDP-DG(20:0/20:0) => CL(18:1(11Z)/20:0/20:0/20:0) + Cytidine monophosphate
PG(18:1(11Z)/20:0) + CDP-DG(20:0/20:3(5Z,8Z,11Z)) => CL(18:1(11Z)/20:0/20:0/20:3(5Z,8Z,11Z)) + Cytidine monophosphate
PG(18:1(11Z)/20:0) + CDP-DG(20:0/20:3(8Z,11Z,14Z)) => CL(18:1(11Z)/20:0/20:0/20:3(8Z,11Z,14Z)) + Cytidine monophosphate
PG(18:1(11Z)/20:0) + CDP-DG(20:0/20:4(5Z,8Z,11Z,14Z)) => CL(18:1(11Z)/20:0/20:0/20:4(5Z,8Z,11Z,14Z)) + Cytidine monophosphate
PG(18:1(11Z)/20:0) + CDP-DG(20:0/20:4(8Z,11Z,14Z,17Z)) => CL(18:1(11Z)/20:0/20:0/20:4(8Z,11Z,14Z,17Z)) + Cytidine monophosphate
PG(18:1(11Z)/20:0) + CDP-DG(20:0/20:5(5Z,8Z,11Z,14Z,17Z)) => CL(18:1(11Z)/20:0/20:0/20:5(5Z,8Z,11Z,14Z,17Z)) + Cytidine monophosphate
PG(18:1(11Z)/20:0) + CDP-DG(20:3(5Z,8Z,11Z)/20:3(5Z,8Z,11Z)) => CL(18:1(11Z)/20:0/20:3(5Z,8Z,11Z)/20:3(5Z,8Z,11Z)) + Cytidine monophosphate
PG(18:1(11Z)/20:0) + CDP-DG(20:3(5Z,8Z,11Z)/20:3(8Z,11Z,14Z)) => CL(18:1(11Z)/20:0/20:3(5Z,8Z,11Z)/20:3(8Z,11Z,14Z)) + Cytidine monophosphate
PG(18:1(11Z)/20:0) + CDP-DG(20:3(5Z,8Z,11Z)/20:4(5Z,8Z,11Z,14Z)) => CL(18:1(11Z)/20:0/20:3(5Z,8Z,11Z)/20:4(5Z,8Z,11Z,14Z)) + Cytidine monophosphate
PG(18:1(11Z)/20:0) + CDP-DG(20:3(5Z,8Z,11Z)/20:4(8Z,11Z,14Z,17Z)) => CL(18:1(11Z)/20:0/20:3(5Z,8Z,11Z)/20:4(8Z,11Z,14Z,17Z)) + Cytidine monophosphate
PG(18:1(11Z)/20:0) + CDP-DG(20:3(5Z,8Z,11Z)/20:5(5Z,8Z,11Z,14Z,17Z)) => CL(18:1(11Z)/20:0/20:3(5Z,8Z,11Z)/20:5(5Z,8Z,11Z,14Z,17Z)) + Cytidine monophosphate
PG(18:1(11Z)/20:0) + CDP-DG(20:3(8Z,11Z,14Z)/20:3(8Z,11Z,14Z)) => CL(18:1(11Z)/20:0/20:3(8Z,11Z,14Z)/20:3(8Z,11Z,14Z)) + Cytidine monophosphate
PG(18:1(11Z)/20:0) + CDP-DG(20:3(8Z,11Z,14Z)/20:4(5Z,8Z,11Z,14Z)) => CL(18:1(11Z)/20:0/20:3(8Z,11Z,14Z)/20:4(5Z,8Z,11Z,14Z)) + Cytidine monophosphate
PG(18:1(11Z)/20:0) + CDP-DG(20:3(8Z,11Z,14Z)/20:4(8Z,11Z,14Z,17Z)) => CL(18:1(11Z)/20:0/20:3(8Z,11Z,14Z)/20:4(8Z,11Z,14Z,17Z)) + Cytidine monophosphate
PG(18:1(11Z)/20:0) + CDP-DG(20:3(8Z,11Z,14Z)/20:5(5Z,8Z,11Z,14Z,17Z)) => CL(18:1(11Z)/20:0/20:3(8Z,11Z,14Z)/20:5(5Z,8Z,11Z,14Z,17Z)) + Cytidine monophosphate
PG(18:1(11Z)/20:0) + CDP-DG(20:4(5Z,8Z,11Z,14Z)/20:4(5Z,8Z,11Z,14Z)) => CL(18:1(11Z)/20:0/20:4(5Z,8Z,11Z,14Z)/20:4(5Z,8Z,11Z,14Z)) + Cytidine monophosphate
PG(18:1(11Z)/20:0) + CDP-DG(20:4(5Z,8Z,11Z,14Z)/20:4(8Z,11Z,14Z,17Z)) => CL(18:1(11Z)/20:0/20:4(5Z,8Z,11Z,14Z)/20:4(8Z,11Z,14Z,17Z)) + Cytidine monophosphate
PG(18:1(11Z)/20:0) + CDP-DG(20:4(5Z,8Z,11Z,14Z)/20:5(5Z,8Z,11Z,14Z,17Z)) => CL(18:1(11Z)/20:0/20:4(5Z,8Z,11Z,14Z)/20:5(5Z,8Z,11Z,14Z,17Z)) + Cytidine monophosphate
PG(18:1(11Z)/20:0) + CDP-DG(20:4(8Z,11Z,14Z,17Z)/20:4(8Z,11Z,14Z,17Z)) => CL(18:1(11Z)/20:0/20:4(8Z,11Z,14Z,17Z)/20:4(8Z,11Z,14Z,17Z)) + Cytidine monophosphate
PG(18:1(11Z)/20:0) + CDP-DG(20:4(8Z,11Z,14Z,17Z)/20:5(5Z,8Z,11Z,14Z,17Z)) => CL(18:1(11Z)/20:0/20:4(8Z,11Z,14Z,17Z)/20:5(5Z,8Z,11Z,14Z,17Z)) + Cytidine monophosphate
PG(18:1(11Z)/20:0) + CDP-DG(20:5(5Z,8Z,11Z,14Z,17Z)/20:5(5Z,8Z,11Z,14Z,17Z)) => CL(18:1(11Z)/20:0/20:5(5Z,8Z,11Z,14Z,17Z)/20:5(5Z,8Z,11Z,14Z,17Z)) + Cytidine monophosphate
PG(18:1(11Z)/20:3(5Z,8Z,11Z)) + CDP-DG(20:3(5Z,8Z,11Z)/20:3(5Z,8Z,11Z)) => CL(18:1(11Z)/20:3(5Z,8Z,11Z)/20:3(5Z,8Z,11Z)/20:3(5Z,8Z,11Z)) + Cytidine monophosphate
PG(18:1(11Z)/20:3(5Z,8Z,11Z)) + CDP-DG(20:3(5Z,8Z,11Z)/20:3(8Z,11Z,14Z)) => CL(18:1(11Z)/20:3(5Z,8Z,11Z)/20:3(5Z,8Z,11Z)/20:3(8Z,11Z,14Z)) + Cytidine monophosphate

Enzyme or complex: Cardiolipin synthase (Probable cardiolipin synthase (CMP-forming), crls-1, UniProt O01916) (part 15 of 19)